Reactions with no subsystem in Moraxella catarrhalis
Subsystem of 480.345 (emmamglass/PATHGENN), a genome-scale metabolic model of Moraxella catarrhalis. It holds 89 reactions and 77 genes.
The model names genes by KEGG entries, such as mct:MCR_0073. These are probably homologs, not this organism's own genes.

1. Dihydrolipoamide Dehydrogenase (rxn38078_c), EC 1.8.1.4
   Dihydrolipoamide + NAD <-> Lipoamide + NADH + H+  (cytosol)
   Genes: mct:MCR_0073 or lte:JMUB4039_0651

2. PYRUVATEDECARB-RXN (rxn38276_c), EC 1.2.4.1
   Pyruvate + H+ + Lipoamide -> S-Acetyldihydrolipoamide + CO2  (cytosol)
   Genes: mct:MCR_0892

3. 3-Methyl-2-Oxobutanoate:Lipoamide Oxidoreductase(Decarboxylating And Acceptor-2-Methylpropanoylating) (rxn30541_c), EC 1.2.4.4
   H+ + 3-Methyl-2-oxobutanoate + Lipoamide -> S-(2-Methylpropionyl)-dihydrolipoamide + CO2  (cytosol)
   Genes: vbs:EGM51_15505

4. 2-oxoisovalerate dehydrogenase, putative / 3-methyl-2-oxobutanoate dehydrogenase, putative / branched-chain alpha-keto acid dehydrogenase E1 alpha subunit, putative (rxn31250_c), EC 1.2.4.4
   2-Oxo-3-methylvalerate + H+ + Lipoamide <-> S-(2-Methylbutanoyl)-dihydrolipoamide + CO2  (cytosol)
   Genes: vbs:EGM51_15505

5. Histidinol dehydrogenase (rxn28381_c), EC 1.1.1.23
   H2O + 2 NAD + L-Histidinol <-> 2 NADH + 3 H+ + L-Histidine  (cytosol)
   Genes: mct:MCR_1746

6. Protein biosynthesis (protein_rxn)
   0.5 L-Alanine + 0.25 L-Arginine + 0.5 L-Asparagine + 0.5 L-Aspartate + 0.05 L-Cysteine + 0.25 L-Glutamine + 0.5 L-Glutamate + 0.5 Glycine + 0.05 L-Histidine + 0.5 L-Isoleucine + 0.5 L-Leucine + 0.5 L-Lysine + 0.25 L-Methionine + 0.5 L-Phenylalanine + 0.25 L-Proline + 0.5 L-Serine + 0.5 L-Threonine + 0.05 L-Tryptophan + 0.25 L-Tyrosine + 0.5 L-Valine + H2O + 20 ATP -> Protein biosynthesis + 20 ADP + 20 Phosphate  (cytosol)

7. Biomass Reaction (biomass_GmNeg)
   0.4 Protein biosynthesis + 0.15 RNA transcription + 0.05 DNA replication + 0.05 Lipid + 0.2 Cofactor Pool + 20 H2O + 20 ATP -> Biomass + 20 ADP + 20 Phosphate  (cytosol)

8. Plastoquinol:oxidized-plastocyanin oxidoreductase (rxn12059_c), EC 1.10.9.1
   Plastoquinol-9 + 2 Oxidized plastocyanin <-> Plastoquinone A + 2 Reduced plastocyanin + 2 H+  (cytosol)
   Genes: gem:GM21_2851

9. Plastoquinol:oxidized-plastocyanin oxidoreductase (rxn11995_c), EC 1.10.9.1
   Plastoquinol-1 + 2 Oxidized plastocyanin <-> Plastoquinone-1 + 2 H+ + 2 Reduced plastocyanin  (cytosol)
   Genes: gem:GM21_2851

10. O3-Acetyl-L-serine acetate-lyase (adding hydrogen sulfide) (rxn33241_c), EC 2.5.1.47, 2.5.1.49
   H2S2O3 + O-Acetyl-L-serine + trdrd <-> Acetate + Sulfite + L-Cysteine + trdox + H+  (cytosol)
   Genes: pfla:Pflav_073950 or mcs:DR90_135

11. Citrate Oxaloacetate-Lyase (Forming Acetate From The Pro-S Carboxymethyl Group Of Citrate) (rxn00265_c), EC 4.1.3.6
   Citrate <-> Acetate + Oxaloacetate  (cytosol)
   Genes: mct:MCR_0407

12. Hydrogen Sulfide Nadp Oxidoreductase (rxn31408_c)
   3 H2O + NADP + H2S <-> NADPH + 5 H+ + Sulfite  (cytosol)
   Genes: bmyc:DJ92_1849 or mct:MCR_1130

13. thiazole phosphate synthesis (rxn09310_c)
   ATP + L-Tyrosine + L-Cysteine + 1-deoxy-D-xylulose5-phosphate -> 4-Hydroxy-benzylalcohol + H2O + CO2 + PPi + AMP + L-Alanine + 2 H+ + 4-Methyl-5--2-phosphoethyl-thiazole  (cytosol)

14. N-Acetylmuramoyl-Ala amidohydrolase (rxn02875_c), EC 3.5.1.28
   N-Acetylmuramoyl-Ala + H2O <-> N-Acetyl-D-muramoate + L-Alanine  (cytosol)
   Genes: pth:PTH_2853 or spdr:G6053_23675 or sat:SYN_02145 or ymo:HRD69_07740

15. 4-hydroxy-benzyl-alcohol dehydrogenase (rxn12239_c)
   4-Hydroxy-benzylalcohol + NAD -> p-Hydroxybenzaldehyde + NADH + H+  (cytosol)

16. glutathione-disulfide reductase (rxn34789_c), EC 1.8.1.7
   NADH + H+ + Oxidized glutathione <-> NAD + 2 GSH  (cytosol)
   Genes: llm:llmg_2331 or mcat:MC25239_00288

17. (S)-2-Acetolactate pyruvate-lyase (carboxylating) (rxn34626_c), EC 2.2.1.6
   2-Hydroxyethyl-ThPP + Pyruvate <-> TPP + (2S)-2-hydroxy-2-methyl-3-oxobutanoate  (cytosol)
   Genes: mct:MCR_1547 or rub:GBA63_11955 or mct:MCR_1548

18. (S)-2-Aceto-2-hydroxybutanoate pyruvate-lyase (carboxylating) (rxn31792_c), EC 2.2.1.6
   2-Oxobutyrate + 2-Hydroxyethyl-ThPP <-> 2-Aceto-2-hydroxybutanoate + TPP  (cytosol)
   Genes: mct:MCR_1547 or rub:GBA63_11955 or mct:MCR_1548

19. 2-Acetolactate pyruvate-lyase (carboxylating) (rxn33391_c), EC 2.2.1.6
   Pyruvate + 2-Hydroxyethyl-ThPP <-> TPP + ALCTT  (cytosol)
   Genes: mct:MCR_1547 or rub:GBA63_11955 or mct:MCR_1548

20. Aconitate Hydratase, Glyoxysome (rxn35518_c), EC 4.2.1.3
   Citrate <-> Isocitrate  (cytosol)
   Genes: mcat:MC25239_00411 or hyf:DTO96_101282

21. 3'(2'),5'-BISPHOSPHATE-NUCLEOTIDASE-RXN (rxn32810_c), EC 3.1.3.7
   Adenosine 3-5-bisphosphate + H2O -> Phosphate + AMP  (cytosol)
   Genes: mct:MCR_0309 or dal:Dalk_2742

22. [enzyme]-S-sulfanylcysteine:tRNA-uridine sulfurtransferase(ATP-hydrolysing) (rxn14132_c), EC 2.8.1.4
   tRNA uridine + C15812 + ATP <-> tRNA containing s2U + C15811 + PPi + AMP  (cytosol)
   Genes: rrd:RradSPS_1358 or fph:Fphi_1863 or mct:MCR_0596

23. Fructokinase (rxn33497_c), EC 2.7.1.1, 2.7.1.4
   ATP + D-Fructose <-> D-fructose-6-phosphate + ADP + H+  (cytosol)
   Genes: bme:BMEI1779

24. Se-Adenosylselenohomocysteine hydrolase (rxn03378_c), EC 3.3.1.1
   Se-Adenosylselenohomocysteine + H2O <-> Selenohomocysteine + Adenosine  (cytosol)
   Genes: mct:MCR_0687

25. Nicotinate Nucleotide Pyrophosphate Phosphoribosyltransferase Carboxylating (rxn31437_c)
   H+ + 5 PRPP + 3 Quinolinate -> 13 CO + 6 PPi + 3 Nicotinate ribonucleotide  (cytosol)
   Genes: mct:MCR_0791

26. Monocarboxylic acid amide amidohydrolase (rxn06522_c), EC 3.5.1.4
   Monocarboxylic acid amide + H2O <-> Carboxylic acid + NH3  (cytosol)
   Genes: vei:Veis_0353 or lagg:B0E33_10030

27. Pled (rxn26310_c), EC 2.7.7.65
   2 GTP <-> cdiGMP + 2 PPi + 2 H+  (cytosol)
   Genes: aak:AA2016_3863 or hyt:HXX25_05805 or dea:FPZ08_05850 or rpod:E0E05_07375 or gba:J421_2715

28. 4a-hydroxytetrahydrobiopterin hydro-lyase (rxn03236_c), EC 4.2.1.96
   4a-Hydroxytetrahydrobiopterin <-> Dihydrobiopterin + H2O  (cytosol)
   Genes: mct:MCR_1677

29. Udp Glucose Nad 6 Oxidoreductase (rxn31394_c)
   UDP-glucose + H2O + NAD -> UDPglucuronate + NADH + 4 H+  (cytosol)
   Genes: mcat:MC25239_01720

30. NADH:(quinone-acceptor) oxidoreductase (rxn06429_c), EC 1.6.5.2
   Vitamin K + NADH + H+ <-> Reduced Vitamin K + NAD  (cytosol)
   Genes: dat:HRM2_16600 or mcs:DR90_434

31. ATP:adenylylsulfate 3'-phosphotransferase (rxn03372_c), EC 2.7.1.25
   ATP + Adenylylselenate <-> 3'-Phosphoadenylylselenate + ADP + H+  (cytosol)
   Genes: rpe:RPE_1761 or sno:Snov_3279 or rbs:RHODOSMS8_02759 or nja:NSJP_1464

32. tRNA-guanine:queuine tRNA-ribosyltransferase (rxn06485_c), EC 2.4.2.29
   Base Q + tRNA guanine <-> tRNA queuine + Guanine  (cytosol)
   Genes: mct:MCR_1291 or psf:PSE_3210

33. Atp:L-Selenomethione S-Adenosyltransferase (rxn03264_c), EC 2.5.1.6
   H2O + ATP + Selenomethionine <-> Se-Adenosylselenomethionine + Phosphate + PPi + H+  (cytosol)
   Genes: mct:MCR_0654

34. tRNA containing 5-carboxymethylaminomethyl-2-thiouridine:oxygenoxidoreductase (rxn13976_c), EC 1.5.3.-
   tRNA containing cnm5s2U + H2O + O2 <-> tRNA containing 5-aminomethyl-2-thiouridine + H2O2 + Glyoxalate  (cytosol)
   Genes: mcat:MC25239_00878

35. S-adenosyl-L-methionine:tRNA 5-methylaminomethyl-2-thiouridinemethyltransferase (rxn14216_c), EC 2.1.1.61
   tRNA containing 5-aminomethyl-2-thiouridine + S-Adenosyl-L-methionine <-> tRNA containing 5-methylaminomethyl-2-thiouridylate + S-Adenosyl-homocysteine + H+  (cytosol)
   Genes: mcat:MC25239_00878

36. 2-Propyn-1-al:NAD+ oxidoreductase (rxn32956_c), EC 1.2.1.3
   2-Propyn-1-al + H2O + NAD <-> Propynoate + NADH + 2 H+  (cytosol)
   Genes: sld:T261_0279

37. 3alpha,7alpha-Dihydroxy-5beta-cholestan-26-al:NAD+ oxidoreductase (rxn33557_c), EC 1.2.1.3
   3alpha,7alpha-Dihydroxy-5beta-cholestan-26-al + H2O + NAD <-> 3alpha,7alpha-Dihydroxy-5beta-cholestanate + NADH + 2 H+  (cytosol)
   Genes: sld:T261_0279

38. ATP:N-acetyl-D-glucosamine 1-phosphotransferase (rxn15882_c), EC 2.7.1.162
   N-Acetyl-beta-D-glucosamine + ATP <-> 2-acetamido-2-deoxy-1-O-phosphonato-alpha-D-glucopyranose + ADP + H+  (cytosol)
   Genes: mct:MCR_1111 or same:SAMCFNEI73_Ch0038 or mbas:ALGA_0544

39. Protein N6 Octanoyl Lysine Sulfur Sulfurtransferase (rxn31528_c)
   2 S + Protein N6-(octanoyl)lysine + S-Adenosyl-L-methionine <-> Protein N6-(lipoyl)lysine + L-Methionine + H+ + 5'-Deoxyadenosine  (cytosol)
   Genes: mcs:DR90_1582

40. CTP:tRNA cytidylyltransferase (rxn16221_c), EC 2.7.7.72
   tRNA with a 3' cytidine + CTP <-> tRNA with a 3' CC + PPi + H+  (cytosol)
   Genes: mcs:DR90_1453 or tpz:Tph_c09560

41. ATP:tRNA adenylyltransferase (rxn16223_c), EC 2.7.7.72
   tRNA with a 3' CC + ATP <-> tRNA with a 3' CCA end + PPi + H+  (cytosol)
   Genes: mcs:DR90_1453 or tpz:Tph_c09560

42. (5-L-Glutamyl)-Peptide:Se-Methylselenocysteine 5-Glutamyltransferase (rxn06817_c), EC 2.3.2.2
   Se-Methylselenocysteine + (5-L-Glutamyl)-peptide <-> 5-L-Glutamyl-Se-methylselenocysteine + Peptide  (cytosol)
   Genes: nmw:NMAA_0824 or nme:NMB1057 or ngk:NGK_0941

43. gamma-glutamyltranspeptidase family protein (rxn31675_c), EC 2.3.2.2
   Leukotriene C4 + H2O <-> LTD4 + 2-Aminoglutaric acid  (cytosol)
   Genes: nmw:NMAA_0824 or nme:NMB1057 or ngk:NGK_0941

44. Gamma Glutamyl Beta Aminopropiononitrile Amidohydrolase (rxn31443_c)
   2-Aminoglutaric acid + H+ + L-3-Cyanoalanine -> gamma-Glutamyl-3-aminopropiononitrile + H2O + CO2  (cytosol)
   Genes: nmw:NMAA_0824 or nme:NMB1057 or ngk:NGK_0941

45. Methanol Hydrogen Peroxide Oxidoreductase (rxn31397_c), EC 1.11.1.21, 1.11.1.6, 1.11.1.7
   Methanol + H2O2 -> Formaldehyde + 2 H2O  (cytosol)
   Genes: mcat:MC25239_01423

46. 4-(phosphonooxy)threonine:NAD oxidoreductase (rxn11663_c), EC 1.1.1.262
   NAD + 4-(Phosphonooxy)-threonine -> NADH + CO2 + 3-Amino-2-oxopropyl phosphate  (cytosol)
   Genes: mct:MCR_1033

47. Reduced-Riboflavin:Nad+ Oxidoreductase (rxn08521_c), EC 1.5.1.30, 1.5.1.41
   NADH + 2 H+ + Riboflavin <-> Reduced riboflavin + NAD  (cytosol)
   Genes: lje:BUE77_07800

48. Fadh2:Nad+ Oxidoreductase (rxn08458_c), EC 1.5.1.37
   NADH + FAD + H+ <-> NAD + FADH2  (cytosol)
   Genes: lje:BUE77_07800

49. (FeFe)-hydrogenase (rxn35454_c), EC 1.12.7.2, 1.12.99.-
   2 H+ + 2 Reducedferredoxin <-> 2 Oxidizedferredoxin + H2  (cytosol)
   Genes: atm:ANT_22050 or emi:Emin_1130

50. dTDPglucose 4-epimerase (rxn32605_c), EC 5.1.3.2
   dTDPglucose <-> dTDP-galactose  (cytosol)
   Genes: mcat:MC25239_01716

51. 1.3.1.10-RXN (rxn37889_c), EC 1.3.1.104, 1.3.1.39
   Acyl-[acyl-carrier protein] + NADP <-> trans-2,3-Dehydroacyl-[acyl-carrier protein] + NADPH + H+  (cytosol)
   Genes: mct:MCR_1078

52. phosphoribosylaminoimidazole carboxylase (ATP-dependent) (rxn10053_c)
   H2O + ATP + CO2 + AIR -> ADP + Phosphate + 2 H+ + 5'-Phosphoribosyl-4-carboxy-5-aminoimidazole  (cytosol)

53. Cofactor Pool (cofactor_rxn)
   0.005 Nicotinamide + 0.005 Na+ + 0.005 K+ + 0.005 BIOT + 0.005 PAN + 0.005 Pyridoxol + 0.005 Folate + 0.005 ABEE + 0.005 Riboflavin + 0.005 Thiamin + 0.005 Co2+ + 0.005 Mn2+ + 0.005 Mg + 0.005 Ca2+ + 0.005 Fe2+ + 0.005 Cl- + 0.005 Acetyl-CoA + 0.0005 CoA + 0.0005 FAD + 0.005 NAD + 0.005 NADH + 0.005 NADP + 0.005 NADPH + 0.005 ATP + 0.005 ADP + 0.5 Phosphate + 0.005 PPi + 0.005 GTP + 0.005 GDP -> Cofactor Pool  (cytosol)

54. RNA transcription (rna_rxn)
   0.5 CTP + 0.5 UTP + 2 ATP + 0.5 GTP + H2O -> RNA transcription + 2 ADP + 2 Phosphate + PPi  (cytosol)

55. FA_Synth (rxn30666_c)
   H2O + 7 ATP + 14 NADPH + 8 Acetyl-CoA + 6 H+ -> 14 NADP + 7 ADP + 7 Phosphate + 8 CoA + Palmitate  (cytosol)

56. nicotinamide riboside kinase (rxn11355_c)
   D-Ribose + ATP + Nicotinamide -> H2O + ADP + Nicotinamide ribonucleotide  (cytosol)

57. DNA replication (dna_rxn)
   dATP + 0.5 dCTP + TTP + 0.5 dGTP + 4 ATP + H2O -> DNA replication + 4 ADP + 4 Phosphate + PPi  (cytosol)

58. Fatty Acid Biosynthesis (N-C18:0) (rxn10954_c)
   16 NADPH + 15 H+ + Acetoacetyl-ACP + 7 Malonyl-acyl-carrierprotein- -> 8 H2O + 16 NADP + 7 CO2 + 7 ACP + Octadecanoyl-ACP  (cytosol)

59. glycerol-3-phosphate acyltransferase (C18:0) (rxn08551_c), EC 2.3.1.15
   Octadecanoyl-ACP + H+ + Glycerol-3-phosphate -> 1-octadecanoyl-sn-glycerol 3-phosphate + ACP  (cytosol)

60. 1-octadecanoyl-sn-glycerol 3-phosphate O-acyltransferase (n-C18:0) (rxn08088_c), EC 2.3.1.51
   1-octadecanoyl-sn-glycerol 3-phosphate + 2 H+ + Octadecanoyl-ACP -> 1,2-dioctadecanoyl-sn-glycerol 3-phosphate + ACP  (cytosol)

61. CDP-diacylglycerol synthetase (n-C18:0) (rxn08311_c), EC 2.7.7.41
   1,2-dioctadecanoyl-sn-glycerol 3-phosphate + CTP -> PPi + H+ + CDP-1,2-dioctadecanoylglycerol  (cytosol)

62. Phosphatidylglycerol synthase (n-C18:0) (rxn09113_c), EC 2.7.8.5
   CDP-1,2-dioctadecanoylglycerol + Glycerol-3-phosphate -> Phosphatidylglycerophosphate dioctadecanoyl + CMP  (cytosol)

63. phosphatidylglycerol phosphate phosphatase (n-C18:0) (rxn09106_c), EC 3.1.3.27
   H2O + Phosphatidylglycerophosphate dioctadecanoyl -> Phosphatidylglycerol dioctadecanoyl + Phosphate + H+  (cytosol)

64. Lipid composition (lipid_rxn)
   0.005 Phosphatidylglycerophosphate ditetradecanoyl + 0.005 Phosphatidylglycerophosphate dihexadecanoyl + 0.005 Phosphatidylglycerol dioctadecanoyl + 0.005 Diglucosyl-1,2 dipalmitoylglycerol + 0.005 Diglucosyl-1,2 dimyristoylglycerol + 0.005 Monoglucosyl-1,2 dipalmitoylglycerol + 0.005 Monoglucosyl-1,2 dimyristoylglycerol -> Lipid  (cytosol)

65. Hydrogen selenide:NADP+ oxidoreductase (rxn06418_c), EC 1.8.1.2
   3 H2O + 3 NADPH + Selenide -> 3 NADP + 10 H+ + Selenite  (cytosol)

66. Sodium Pump (rxn18910_c), EC 3.6.3.9, 7.2.2.l
   H2O [extracellular] + ATP [cytosol] + 2 K+ [extracellular] + 3 Na+ [extracellular] -> ADP [cytosol] + Phosphate [cytosol] + H+ [cytosol] + 2 K+ [cytosol] + 3 Na+ [cytosol]

67. 4-Hydroxybenzoate 3-Monooxygenase [Nad(P)H] (rxn17079_c), EC 1.14.13.33
   O2 + H+ + 4-Hydroxybenzoate + NADH-P-OR-NOP -> Protocatechuate + H2O + NAD(P)+  (cytosol)

68. L-Aspartate:ammonia ligase (ADP-forming) (rxn00339_c), EC 6.3.1.4
   ATP + NH3 + L-Aspartate -> L-Asparagine + ADP + Phosphate + H+  (cytosol)

69. 4-amino-2-methyl-5-phosphomethylpyrimidine synthetase (rxn10095_c)
   H2O + AIR -> 2 Formate + 4 H+ + 4-Amino-5-phosphomethyl-2-methylpyrimidine  (cytosol)

70. Glycerol-3-Phosphate: Acyl-Coa Acyltransferase (16:0) (rxn10202_c), EC 2.3.1.15
   H+ + Glycerol-3-phosphate + Palmitoyl-CoA -> CoA + 1-hexadecanoyl-sn-glycerol 3-phosphate  (cytosol)

71. palmitoyl-1-acylglycerol-3-phosphate O-acyltransferase (rxn10211_c), EC 2.3.1.51
   1-hexadecanoyl-sn-glycerol 3-phosphate + Palmitoyl-CoA -> 1,2-dihexadecanoyl-sn-glycerol 3-phosphate + CoA  (cytosol)

72. CDP-diacylglycerol synthetase (n-C16:0) (rxn08309_c), EC 2.7.7.41
   CTP + 1,2-dihexadecanoyl-sn-glycerol 3-phosphate -> PPi + H+ + CDP-1,2-dihexadecanoylglycerol  (cytosol)

73. Phosphatidylglycerol synthase (n-C16:0) (rxn09111_c), EC 2.7.8.5
   CDP-1,2-dihexadecanoylglycerol + Glycerol-3-phosphate -> Phosphatidylglycerophosphate dihexadecanoyl + CMP  (cytosol)

74. Phosphatidate phosphatase (n-C16:0) (rxn09065_c), EC 3.1.3.4
   H2O + 1,2-dihexadecanoyl-sn-glycerol 3-phosphate -> Phosphate + H+ + 1,2-Diacyl-sn-glycerol dihexadecanoyl  (cytosol)

75. palmitoyl-UDP-glucosyltransferase (monoglucosyl) (rxn10280_c)
   1,2-Diacyl-sn-glycerol dihexadecanoyl + UDP-glucose -> Monoglucosyl-1,2 dipalmitoylglycerol + UDP  (cytosol)

76. palmitoyl-UDP-glucosyltransferase (diglucosyl) (rxn10271_c)
   UDP-glucose + Monoglucosyl-1,2 dipalmitoylglycerol -> Diglucosyl-1,2 dipalmitoylglycerol + UDP  (cytosol)

77. glycerol-3-phosphate acyltransferase (C14:0) (rxn08547_c), EC 2.3.1.15
   Glycerol-3-phosphate + Myristoyl-ACP -> ACP + 1-tetradecanoyl-sn-glycerol 3-phosphate  (cytosol)

78. 1-tetradecanoyl-sn-glycerol 3-phosphate O-acyltransferase (n-C14:0) (rxn08084_c), EC 2.3.1.51
   1-tetradecanoyl-sn-glycerol 3-phosphate + H+ + Myristoyl-ACP -> 1,2-ditetradecanoyl-sn-glycerol 3-phosphate + ACP  (cytosol)

79. Phosphatidate phosphatase (n-C14:0) (rxn09063_c), EC 3.1.3.4
   1,2-ditetradecanoyl-sn-glycerol 3-phosphate + H2O -> 1,2-Diacyl-sn-glycerol ditetradecanoyl + Phosphate + H+  (cytosol)

80. myristoyl-UDP-glucosyltransferase (monoglucosyl) (rxn10281_c)
   UDP-glucose + 1,2-Diacyl-sn-glycerol ditetradecanoyl -> Monoglucosyl-1,2 dimyristoylglycerol + UDP  (cytosol)

81. myristoyl-UDP-glucosyltransferase (diglucosyl) (rxn10272_c)
   UDP-glucose + Monoglucosyl-1,2 dimyristoylglycerol -> Diglucosyl-1,2 dimyristoylglycerol + UDP  (cytosol)

82. CDP-diacylglycerol synthetase (n-C14:0) (rxn08307_c), EC 2.7.7.41
   CTP + 1,2-ditetradecanoyl-sn-glycerol 3-phosphate -> PPi + H+ + CDP-1,2-ditetradecanoylglycerol  (cytosol)

83. Phosphatidylglycerol synthase (n-C14:0) (rxn09109_c), EC 2.7.8.5
   CDP-1,2-ditetradecanoylglycerol + Glycerol-3-phosphate -> Phosphatidylglycerophosphate ditetradecanoyl + CMP  (cytosol)

84. Glutamyl-tRNA Reductase (rxn34011_c), EC 1.2.1.70, 6.1.1.17
   8 ATP + 8 NADPH + 8 L-Glutamate -> 8 NADP + 8 PPi + 8 AMP + 8 L-Glutamate1-semialdehyde  (cytosol)

85. Acetyl-Coa Carboxylase (Biotin-Dependent) (rxn34705_c), EC 6.4.1.2
   Carboxybiotin-carboxyl-carrier protein + Acetyl-CoA <-> Holo-[carboxylase] + Malonyl-CoA  (cytosol)
   Genes: mct:MCR_1612 or mct:MCR_1424

86. biotin carboxylase (rxn34708_c), EC 6.3.4.14
   ATP + H2CO3 + Holo-[carboxylase] <-> ADP + Phosphate + H+ + Carboxybiotin-carboxyl-carrier protein  (cytosol)
   Genes: mct:MCR_0840

87. Nitrite:(acceptor) oxidoreductase (rxn14173_c), EC 1.7.99.4
   H2O + Nitrite + 2 Cytochrome c3+ <-> Nitrate + 3 H+ + 2 Cytochrome c2+  (cytosol)
   Genes: vct:JV59_18560 or mcs:DR90_1190 or mct:MCR_0747 or csz:CSSP291_07365 or mct:MCR_0749 or sec:SCH_1578

88. Cytochrome C Oxidase (rxn33884_c), EC 1.7.2.1, 1.9.3.1
   O2 + 4 H+ + 4 Cytochrome c2+ <-> 2 H2O + 4 Cytochrome c3+  (cytosol)
   Genes: hhy:Halhy_4875 or pmeg:FNZ07_15310

89. Thiosulfate:ferricytochrome-c oxidoreductase (rxn00023_c), EC 1.8.2.2
   2 H2S2O3 + 2 Cytochrome c3+ -> Tetrathionate + 2 H+ + 2 Cytochrome c2+  (cytosol)

Genes: mct:MCR_0073, lte:JMUB4039_0651, mct:MCR_1746, gem:GM21_2851, pfla:Pflav_073950, mcs:DR90_135, bmyc:DJ92_1849, mct:MCR_1130, llm:llmg_2331, mcat:MC25239_00288, mct:MCR_1612, mct:MCR_1424, mct:MCR_1547, rub:GBA63_11955, mct:MCR_1548, mcat:MC25239_00411, hyf:DTO96_101282, mct:MCR_0309, dal:Dalk_2742, rrd:RradSPS_1358, fph:Fphi_1863, mct:MCR_0596, bme:BMEI1779, mct:MCR_0687, mct:MCR_0791, vei:Veis_0353, lagg:B0E33_10030, vct:JV59_18560, mcs:DR90_1190, mct:MCR_0747, csz:CSSP291_07365, mct:MCR_0749, sec:SCH_1578, aak:AA2016_3863, hyt:HXX25_05805, dea:FPZ08_05850, rpod:E0E05_07375, gba:J421_2715, mct:MCR_1677, mcat:MC25239_01720, dat:HRM2_16600, mcs:DR90_434, rpe:RPE_1761, sno:Snov_3279, rbs:RHODOSMS8_02759, nja:NSJP_1464, mct:MCR_1291, psf:PSE_3210, pth:PTH_2853, spdr:G6053_23675, sat:SYN_02145, ymo:HRD69_07740, mct:MCR_0654, mcat:MC25239_00878, sld:T261_0279, mct:MCR_1111, same:SAMCFNEI73_Ch0038, mbas:ALGA_0544, mcs:DR90_1582, hhy:Halhy_4875, pmeg:FNZ07_15310, mcs:DR90_1453, tpz:Tph_c09560, nmw:NMAA_0824, nme:NMB1057, ngk:NGK_0941, mct:MCR_0892, mcat:MC25239_01423, mct:MCR_0407, mct:MCR_1033, lje:BUE77_07800, atm:ANT_22050, emi:Emin_1130, mct:MCR_0840, vbs:EGM51_15505, mcat:MC25239_01716, mct:MCR_1078